Various types of N-glycan biosynthesis in Natrialba magadii (strain ATCC 43099 / DSM 3394 / NCIMB 2190 / MS3)
Subsystem of Path2Models BMID000000140512, a genome-scale metabolic model of Natrialba magadii (strain ATCC 43099 / DSM 3394 / NCIMB 2190 / MS3). It holds 1 reaction and 2 genes.
The model assigns no subsystems; reactions are grouped by the KEGG pathway of their KEGG reaction, so a group may be only a fragment of its pathway. Arrows are two-way because the pipeline did not curate directions.

- Dolichyl diphosphate + MNXM9288 <-> Protein asparagine + MNXM9308 in the intracellular. R05976_c (EC 2.4.99.18), encoded by NMAG_RS00470 [Nmag_0090] or NMAG_RS04425 [Nmag_0927]. KEGG R05976.

Genes: NMAG_RS00470, NMAG_RS04425